# Carbon metabolism - Mycoplasmoides genitalium M2321
KEGG pathway mgc01200
Organism: Mycoplasmoides genitalium M2321 (Prokaryotes > Bacteria > Mycoplasmatota > Mycoplasmoides)
Projected from a reference pathway through KEGG orthologs, so not all of it need apply to this organism.
Only part of this genome's gene assignments is listed here.
Class: Pathway map

Carbon metabolism is the most basic aspect of life. This map presents an overall view of central carbon metabolism, where the number of carbons is shown for each compound denoted by a circle, excluding a cofactor (CoA, CoM, THF, or THMPT) that is replaced by an asterisk. The map contains carbon utilization pathways of glycolysis (map00010), pentose phosphate pathway (map00030), and citrate cycle (map00020), and six known carbon fixation pathways (map00710 and map00720) as well as some pathways of methane metabolism (map00680). The six carbon fixation pathways are: (1) reductive pentose phosphate cycle (Calvin cycle) in plants and cyanobacteria that perform oxygenic photosynthesis, (2) reductive citrate cycle in photosynthetic green sulfur bacteria and some chemolithoautotrophs, (3) 3-hydroxypropionate bi-cycle in photosynthetic green nonsulfur bacteria, two variants of 4-hydroxybutyrate pathways in Crenarchaeota called (4) hydroxypropionate-hydroxybutyrate cycle and (5) dicarboxylate-hydroxybutyrate cycle, and (6) reductive acetyl-CoA pathway in methanogenic bacteria.

## Phosphate acetyltransferase-acetate kinase pathway, acetyl-CoA => acetate (module M00579, complete in this genome)
1. Acetyl-CoA <=> Acetyl phosphate. Acetyl-CoA + Orthophosphate <=> CoA + Acetyl phosphate (R00230, EC 2.3.1.8). Catalysed by phosphate acetyltransferase: eutD (CM9_01790).
2. Acetyl phosphate <=> Acetate. ATP + Acetate <=> ADP + Acetyl phosphate (R00315, EC 2.7.2.1). Catalysed by acetate kinase: CM9_02135.

## Glycolysis (Embden-Meyerhof pathway), glucose => pyruvate (module M00001, partly present)
1. alpha-D-Glucose => alpha-D-Glucose 6-phosphate. Reaction R01786 or R02189 or R09085.
2. alpha-D-Glucose 6-phosphate <=> D-Fructose 6-phosphate (R13199, EC 5.3.1.9). Catalysed by glucose-6-phosphate isomerase: CM9_00615.
3. D-Fructose 6-phosphate => D-Fructose 1,6-bisphosphate. ATP + D-Fructose 6-phosphate <=> ADP + D-Fructose 1,6-bisphosphate (R00756, EC 2.7.1.11). Catalysed by 6-phosphofructokinase 1: CM9_01265.
4. D-Fructose 1,6-bisphosphate <=> Glycerone phosphate + D-Glyceraldehyde 3-phosphate (R01068, EC 4.1.2.13). Catalysed by fructose-bisphosphate aldolase, class II: CM9_00105.
5. Glycerone phosphate <=> D-Glyceraldehyde 3-phosphate. Reaction R01015.
6. D-Glyceraldehyde 3-phosphate <=> 3-Phospho-D-glyceroyl phosphate. D-Glyceraldehyde 3-phosphate + Orthophosphate + NAD+ <=> 3-Phospho-D-glyceroyl phosphate + NADH + H+ (R01061, EC 1.2.1.12). Catalysed by glyceraldehyde 3-phosphate dehydrogenase (phosphorylating): CM9_01800.
7. 3-Phospho-D-glyceroyl phosphate <=> 3-Phospho-D-glycerate. ATP + 3-Phospho-D-glycerate <=> ADP + 3-Phospho-D-glyceroyl phosphate (R01512, EC 2.7.2.3). Catalysed by phosphoglycerate kinase: pgk (CM9_01795).
8. 3-Phospho-D-glycerate <=> 2-Phospho-D-glycerate. 2-Phospho-D-glycerate <=> 3-Phospho-D-glycerate (R01518, EC 5.4.2.12). Catalysed by 2,3-bisphosphoglycerate-independent phosphoglycerate mutase: CM9_02545.
9. 2-Phospho-D-glycerate <=> Phosphoenolpyruvate. 2-Phospho-D-glycerate <=> Phosphoenolpyruvate + H2O (R00658, EC 4.2.1.11). Catalysed by enolase 1/2/3: eno (CM9_02440).
10. Phosphoenolpyruvate => Pyruvate. ATP + Pyruvate <=> ADP + Phosphoenolpyruvate (R00200, EC 2.7.1.40). Catalysed by pyruvate kinase: CM9_01270.

## Reductive pentose phosphate cycle (Calvin cycle) (module M00165, partly present)
1. CO2 + D-Ribulose 1,5-bisphosphate => 3-Phospho-D-glycerate. Reaction R00024.
2. 3-Phospho-D-glycerate <=> 3-Phospho-D-glyceroyl phosphate. Reaction R01512 (pgk), as in step 7 of module M00001.
3. 3-Phospho-D-glyceroyl phosphate <=> D-Glyceraldehyde 3-phosphate. Reaction R01061 (CM9_01800), as in step 6 of module M00001.
4. D-Glyceraldehyde 3-phosphate <=> Glycerone phosphate. Reaction R01015.
5. D-Glyceraldehyde 3-phosphate + Glycerone phosphate <=> D-Fructose 1,6-bisphosphate. Reaction R01068 (CM9_00105), as in step 4 of module M00001.
6. D-Fructose 1,6-bisphosphate => D-Fructose 6-phosphate. Reaction R00762.
7. D-Fructose 6-phosphate + D-Glyceraldehyde 3-phosphate <=> D-Erythrose 4-phosphate + D-Xylulose 5-phosphate (R01067, EC 2.2.1.1). Catalysed by transketolase: CM9_00355.
8. D-Erythrose 4-phosphate + Glycerone phosphate => Sedoheptulose 1,7-bisphosphate. Sedoheptulose 1,7-bisphosphate <=> Glycerone phosphate + D-Erythrose 4-phosphate (R01829, EC 4.1.2.13). Catalysed by fructose-bisphosphate aldolase, class II: CM9_00105.
9. From the product of step 7: D-Erythrose 4-phosphate + D-Fructose 6-phosphate <=> Sedoheptulose 7-phosphate + D-Glyceraldehyde 3-phosphate. Reaction R08575.
10. From the product of step 8: Sedoheptulose 1,7-bisphosphate => Sedoheptulose 7-phosphate. Reaction R01845.
11. Sedoheptulose 7-phosphate + D-Glyceraldehyde 3-phosphate <=> D-Ribose 5-phosphate + D-Xylulose 5-phosphate (R01641, EC 2.2.1.1). Catalysed by transketolase: CM9_00355.
12. D-Ribose 5-phosphate <=> D-Ribulose 5-phosphate (R01056, EC 5.3.1.6). Catalysed by ribose 5-phosphate isomerase B: CM9_02380.
13. From the product of step 11: D-Xylulose 5-phosphate <=> D-Ribulose 5-phosphate. D-Ribulose 5-phosphate <=> D-Xylulose 5-phosphate (R01529, EC 5.1.3.1). Catalysed by ribulose-phosphate 3-epimerase: CM9_00620.
14. D-Ribulose 5-phosphate => D-Ribulose 1,5-bisphosphate. Reaction R01523.

## Further reactions
* Glycine => L-Serine. 5,10-Methylenetetrahydrofolate + Glycine + H2O <=> Tetrahydrofolate + L-Serine (R00945, EC 2.1.2.1). Catalysed by glycine hydroxymethyltransferase: glyA (CM9_02365).
* Glycine => Ammonia. Glycine + Tetrahydrofolate + NAD+ <=> 5,10-Methylenetetrahydrofolate + Ammonia + CO2 + NADH + H+ (R01221, EC 1.4.1.27). Catalysed by dihydrolipoyl dehydrogenase: CM9_01615.
* 10-Formyltetrahydrofolate => 5,10-Methenyltetrahydrofolate. 5,10-Methenyltetrahydrofolate + H2O <=> 10-Formyltetrahydrofolate + H+ (R01655, EC 3.5.4.9). Catalysed by methylenetetrahydrofolate dehydrogenase (NADP+) / methenyltetrahydrofolate cyclohydrolase: CM9_00065.
* 5,10-Methenyltetrahydrofolate => 5,10-Methylenetetrahydrofolate. 5,10-Methylenetetrahydrofolate + NADP+ <=> 5,10-Methenyltetrahydrofolate + NADPH (R01220, EC 1.5.1.5). Catalysed by methylenetetrahydrofolate dehydrogenase (NADP+) / methenyltetrahydrofolate cyclohydrolase: CM9_00065.
* Dihydrolipoylprotein => Lipoylprotein. Dihydrolipoylprotein + NAD+ <=> Lipoylprotein + NADH + H+ (R03815, EC 1.8.1.4). Catalysed by dihydrolipoyl dehydrogenase: CM9_01615.
* D-Ribose 5-phosphate <=> 5-Phospho-alpha-D-ribose 1-diphosphate. ATP + D-Ribose 5-phosphate <=> AMP + 5-Phospho-alpha-D-ribose 1-diphosphate (R01049, EC 2.7.6.1). Catalysed by ribose-phosphate pyrophosphokinase: CM9_00310.
* Pyruvate => Acetyl-CoA. Pyruvate + CoA + NAD+ <=> Acetyl-CoA + CO2 + NADH + H+ (R00209, EC 1.2.1.104). Catalysed by pyruvate dehydrogenase E1 component subunit alpha: CM9_01630; pyruvate dehydrogenase E1 component subunit beta: CM9_01625; dihydrolipoyl dehydrogenase: CM9_01615; pyruvate dehydrogenase E2 component (dihydrolipoyllysine-residue acetyltransferase): CM9_01620.
* 2-Oxoglutarate => Succinyl-CoA. 2-Oxoglutarate + CoA + NAD+ <=> Succinyl-CoA + CO2 + NADH + H+ (R08549, EC 1.2.1.105). Catalysed by dihydrolipoyl dehydrogenase: CM9_01615.
* alpha-D-Glucose 6-phosphate <=> beta-D-Fructose 6-phosphate (R02740, EC 5.3.1.9). Catalysed by glucose-6-phosphate isomerase: CM9_00615.

## Modules complete in this genome
* PRPP biosynthesis, ribose-5P => PRPP (M00005)
* Phosphate acetyltransferase-acetate kinase pathway, acetyl-CoA => acetate (M00579)
* Pyruvate oxidation, pyruvate => acetyl-CoA (M00307)
